melibiose degradation in an organism or community that the file does not name
Subsystem of filtered-Reactions.tbl (DriesClose/Validation-PaRMMoSaHN), a genome-scale metabolic model of an organism or community that the file does not name. It holds 30 reactions and 2 genes.

reaction | equation | compartment | EC | gene rule | PMID
Galactosylglycerol galactohydrolase | H2O + Galactosylglycerol → Glycerol + Galactose | cytosol | 3.2.1.22 | OCPOBL_20190 or OCPOBL_20240 | -
3-O-alpha-D-Galactosyl-1D-myo-inositol galactohydrolase | H2O + Galactinol → Galactose + L-Inositol | cytosol | 3.2.1.22 | OCPOBL_20190 or OCPOBL_20240 | -
Epimelibiose galactohydrolase | H2O + Epimelibiose → Galactose + D-Mannose | cytosol | 3.2.1.22 | OCPOBL_20190 or OCPOBL_20240 | -
Melibiitol galactohydrolase | H2O + Melibiitol → Sorbitol + Galactose | cytosol | 3.2.1.22 | OCPOBL_20190 or OCPOBL_20240 | -
a-galactosidase (stachyose) | H2O + Stachyose → Melitose + Galactose | cytosol | 3.2.1.22 | OCPOBL_20190 or OCPOBL_20240 | -
Raffinose galactohydrolase | H2O + Melitose → Sucrose + Galactose | cytosol | 3.2.1.22 | OCPOBL_20190 or OCPOBL_20240 | -
Raffinose galactohydrolase | H2O + Melitose → Sucrose + beta D-Galactose | cytosol | 3.2.1.22 | OCPOBL_20190 or OCPOBL_20240 | -
Raffinose galactohydrolase | H2O + Melitose → Sucrose + alpha-D-Galactose | cytosol | 3.2.1.22 | OCPOBL_20190 or OCPOBL_20240 | -
alpha-galactosidase, putative / melibiase, putative / alpha-D-galactoside galactohydrolase, putative | H2O + Digalactosylceramide ⇌ Galactose + Cerebroside | cytosol | 3.2.1.22 | OCPOBL_20190 or OCPOBL_20240 | -
alpha-galactosidase, putative / melibiase, putative / alpha-D-galactoside galactohydrolase, putative | H2O + DGDG ⇌ Galactose + MGDG | cytosol | 3.2.1.22 | OCPOBL_20190 or OCPOBL_20240 | -
rxn03838 | H2O + Manninotriose → Galactose + Melibiose | cytosol | 3.2.1.22 | OCPOBL_20190 or OCPOBL_20240 | -
melibiose galactohydrolase | H2O + Melibiose → D-Glucose + Galactose | cytosol | 3.2.1.22 | OCPOBL_20190 or OCPOBL_20240 | -
alpha-D-galactosidase | H2O + Melibiose → beta-D-Glucose + alpha-D-Galactose | cytosol | 3.2.1.22 | OCPOBL_20190 or OCPOBL_20240 | -
melibiose galactohydrolase | H2O + Melibiose → ALPHA-D-GLUCOSE + alpha-D-Galactose | cytosol | 3.2.1.22 | OCPOBL_20190 or OCPOBL_20240 | -
Digalactosylceramide galactohydrolase | H2O + Digalactosylceramide → Galactose + Cerebroside | cytosol | 3.2.1.22 | OCPOBL_20190 or OCPOBL_20240 | -
Digalactosyl-diacylglycerol galactohydrolase | H2O + DGDG → Galactose + MGDG | cytosol | 3.2.1.22 | OCPOBL_20190 or OCPOBL_20240 | -
Galactosylglycerol galactohydrolase | H2O + Galactosylglycerol → Glycerol + beta D-Galactose | cytosol | 3.2.1.22 | OCPOBL_20190 or OCPOBL_20240 | -
Galactosylglycerol galactohydrolase | H2O + Galactosylglycerol → Glycerol + alpha-D-Galactose | cytosol | 3.2.1.22 | OCPOBL_20190 or OCPOBL_20240 | -
1-alpha-D-Galactosyl-myo-inositol galactohydrolase | H2O + Galactinol → L-Inositol + beta D-Galactose | cytosol | 3.2.1.22 | OCPOBL_20190 or OCPOBL_20240 | -
1-alpha-D-Galactosyl-myo-inositol galactohydrolase | H2O + Galactinol → L-Inositol + alpha-D-Galactose | cytosol | 3.2.1.22 | OCPOBL_20190 or OCPOBL_20240 | -
Epimelibiose galactohydrolase | H2O + Epimelibiose → alpha-D-Galactose + ALPHA-D-MANNOSE | cytosol | 3.2.1.22 | OCPOBL_20190 or OCPOBL_20240 | -
Melibiitol galactohydrolase | H2O + Melibiitol → Sorbitol + beta D-Galactose | cytosol | 3.2.1.22 | OCPOBL_20190 or OCPOBL_20240 | -
Melibiitol galactohydrolase | H2O + Melibiitol → Sorbitol + alpha-D-Galactose | cytosol | 3.2.1.22 | OCPOBL_20190 or OCPOBL_20240 | -
R03634 | H2O + Stachyose → Melitose + beta D-Galactose | cytosol | 3.2.1.22 | OCPOBL_20190 or OCPOBL_20240 | -
R03634 | H2O + Stachyose → Melitose + alpha-D-Galactose | cytosol | 3.2.1.22 | OCPOBL_20190 or OCPOBL_20240 | -
Digalactosylceramide galactohydrolase | H2O + Digalactosylceramide → beta D-Galactose + Cerebroside | cytosol | 3.2.1.22 | OCPOBL_20190 or OCPOBL_20240 | -
Digalactosylceramide galactohydrolase | H2O + Digalactosylceramide → Cerebroside + alpha-D-Galactose | cytosol | 3.2.1.22 | OCPOBL_20190 or OCPOBL_20240 | -
Digalactosyl-diacylglycerol galactohydrolase | H2O + 2,3-Di-O-acyl-1-O-(6-O-alpha-D-galactosyl-beta-D-galactosyl)-D- glycerol → beta D-Galactose + MGDG | cytosol | 3.2.1.22 | OCPOBL_20190 or OCPOBL_20240 | -
Digalactosyl-diacylglycerol galactohydrolase | H2O + 2,3-Di-O-acyl-1-O-(6-O-alpha-D-galactosyl-beta-D-galactosyl)-D- glycerol → MGDG + alpha-D-Galactose | cytosol | 3.2.1.22 | OCPOBL_20190 or OCPOBL_20240 | -
R05549 | H2O + Manninotriose → Melibiose + alpha-D-Galactose | cytosol | 3.2.1.22 | OCPOBL_20190 or OCPOBL_20240 | -

Genes: OCPOBL_20190, OCPOBL_20240